Metabolism of xenobiotics by cytochrome P450 in Alistipes communis
Subsystem of 2585118.3 (emmamglass/ProbioticsAndWomensHealth), a genome-scale metabolic model of Alistipes communis. It holds 20 reactions and 3 genes.
The model file names no subsystems; reactions are grouped by the subsystem or pathway that their identifiers have in BiGG, VMH, KEGG or MetaCyc, so a group may be only a fragment of its pathway.
Identifiers like ges:VT84_03795 are KEGG genes, often of other species, which seem to stand in for this genome's matching genes.

1. glutathione-S-transferase (rxn16246_c), EC 2.5.1.18
   GSH + 2,3-Epoxyaflatoxin B1 ⇌ Aflatoxin B1exo-8,9-epoxide-GSH  (cytosol)
   Genes: ges:VT84_03795 or acou:A5CBH24_21770

2. 1,1-Dichloroethylene-Epoxide:Glutathione S-(Chloroepoxyethyl)Transferase [2-(S-Glutathionyl)Acetyl-Chloride-Forming] (rxn04895_c), EC 2.5.1.18
   2,2-Dichlorooxirane + GSH ⇌ 2-(S-Glutathionyl)acetyl chloride + Cl- + H+  (cytosol)
   Genes: ges:VT84_03795 or acou:A5CBH24_21770

3. Trichloroethene:Glutathione S-(1,2-Dichlorovinyl)Transferase (rxn04903_c), EC 2.5.1.18
   TCE + GSH ⇌ DCVG + H+ + Cl-  (cytosol)
   Genes: ges:VT84_03795 or acou:A5CBH24_21770

4. 2-(S-Glutathionyl)Acetyl-Chloride:Glutathione 2-(S-Glutathionyl)Acetyltransferase (rxn07181_c), EC 2.5.1.18
   GSH + 2-(S-Glutathionyl)acetyl chloride ⇌ 2-(S-Glutathionyl)acetyl glutathione + H+ + Cl-  (cytosol)
   Genes: ges:VT84_03795 or acou:A5CBH24_21770

5. Chloroacetyl-Chloride:Glutathione S-Chloroacetyltransferase (rxn04896_c), EC 2.5.1.18
   Chloroacetyl chloride + GSH ⇌ S-(2-Chloroacetyl)glutathione + H+ + Cl-  (cytosol)
   Genes: ges:VT84_03795 or acou:A5CBH24_21770

6. 1-Nitro-5-Hydroxy-6-Glutathionyl-5,6-Dihydronaphthalene Glutathione-Lyase (Epoxide-Forming) (rxn04832_c), EC 2.5.1.18
   1-Nitronaphthalene-5,6-oxide + GSH ⇌ 1-Nitro-5-hydroxy-6-glutathionyl-5,6-dihydronaphthalene  (cytosol)
   Genes: ges:VT84_03795 or acou:A5CBH24_21770

7. 1-Nitro-7-Hydroxy-8-Glutathionyl-7,8-Dihydronaphthalene Glutathione-Lyase (Epoxide-Forming) (rxn04830_c), EC 2.5.1.18
   1-Nitronaphthalene-7,8-oxide + GSH ⇌ 1-Nitro-7-hydroxy-8-glutathionyl-7,8-dihydronaphthalene  (cytosol)
   Genes: ges:VT84_03795 or acou:A5CBH24_21770

8. 2,3-Dihydro-2-S-Glutathionyl-3-Hydroxy Bromobenzene Glutathione-Lyase (Epoxide-Forming) (rxn04873_c), EC 2.5.1.18
   Bromobenzene-2,3-oxide + GSH ⇌ 2,3-Dihydro-2-S-glutathionyl-3-hydroxy bromobenzene  (cytosol)
   Genes: ges:VT84_03795 or acou:A5CBH24_21770

9. 7,8-dihydro-7-hydroxy-8-S-glutathionyl-benzo[a]pyrene hydrolase (rxn15652_c), EC 2.5.1.18
   Benzo[a]pyrene-cis-7,8-dihydrodiol + GSH ⇌ 7,8-Dihydro-7-hydroxy-8-S-glutathionyl-benzo[a]pyrene + H2O  (cytosol)
   Genes: ges:VT84_03795 or acou:A5CBH24_21770

10. (1S)-Hydroxy-(2S)-Glutathionyl-1,2-Dihydronaphthalene Glutathione-Lyase (Epoxide-Forming) (rxn04811_c), EC 2.5.1.18
   (1S,2R)-Naphthalene epoxide + GSH ⇌ (1S)-Hydroxy-(2S)-glutathionyl-1,2-dihydronaphthalene  (cytosol)
   Genes: ges:VT84_03795 or acou:A5CBH24_21770

11. S-(2,2-Dichloro-1-Hydroxy)Ethyl-Glutathione 2,2-Dichloroacetaldehyde-Lyase (Glutathione-Forming) (rxn04894_c), EC 2.5.1.18
   2,2-Dichloroacetaldehyde + GSH ⇌ S-(2,2-Dichloro-1-hydroxy)ethyl glutathione  (cytosol)
   Genes: ges:VT84_03795 or acou:A5CBH24_21770

12. 4,5-Dihydro-4-Hydroxy-5-S-Glutathionyl-Benzo[A]Pyrene Glutathione-Lyase (Epoxide-Forming) (rxn04886_c), EC 2.5.1.18
   Benzo[a]pyrene-4,5-oxide + GSH ⇌ 4,5-Dihydro-4-hydroxy-5-S-glutathionyl-benzo[a]pyrene  (cytosol)
   Genes: ges:VT84_03795 or acou:A5CBH24_21770

13. 2-Bromoacetaldehyde:Glutathione S-(Formylmethyl)Transferase (rxn31883_c), EC 2.5.1.18
   2-Bromoacetaldehyde + GSH ⇌ HBr + S-(Formylmethyl)glutathione + H+  (cytosol)
   Genes: ges:VT84_03795 or acou:A5CBH24_21770

14. 1,2-Dibromoethane:Glutathione Ethylenetransferase (rxn32152_c), EC 2.5.1.18
   1,2-Dibromoethane + GSH ⇌ Glutathione episulfonium ion + H+ + 2 HBr  (cytosol)
   Genes: ges:VT84_03795 or acou:A5CBH24_21770

15. (1R)-Glutathionyl-(2R)-Hydroxy-1,2-Dihydronaphthalene Glutathione-Lyase (Epoxide-Forming) (rxn04810_c), EC 2.5.1.18
   GSH + (1S,2R)-Naphthalene epoxide ⇌ (1R)-Glutathionyl-(2R)-hydroxy-1,2-dihydronaphthalene  (cytosol)
   Genes: ges:VT84_03795 or acou:A5CBH24_21770

16. 3,4-Dihydro-3-Hydroxy-4-S-Glutathionyl Bromobenzene Glutathione-Lyase (Epoxide-Forming) (rxn04872_c), EC 2.5.1.18
   Bromobenzene-3,4-oxide + GSH ⇌ 3,4-Dihydro-3-hydroxy-4-S-glutathionyl bromobenzene  (cytosol)
   Genes: ges:VT84_03795 or acou:A5CBH24_21770

17. 1-Nitro-5-Glutathionyl-6-Hydroxy-5,6-Dihydronaphthalene Glutathione-Lyase (Epoxide-Forming) (rxn04833_c), EC 2.5.1.18
   GSH + 1-Nitronaphthalene-5,6-oxide ⇌ 1-Nitro-5-glutathionyl-6-hydroxy-5,6-dihydronaphthalene  (cytosol)
   Genes: ges:VT84_03795 or acou:A5CBH24_21770

18. (1R)-Hydroxy-(2R)-Glutathionyl-1,2-Dihydronaphthalene Glutathione-Lyase (Epoxide-Forming) (rxn04809_c), EC 2.5.1.18
   (1R,2S)-Naphthalene epoxide + GSH ⇌ (1R)-Hydroxy-(2R)-glutathionyl-1,2-dihydronaphthalene  (cytosol)
   Genes: ges:VT84_03795 or acou:A5CBH24_21770

19. 1-Nitro-7-Glutathionyl-8-Hydroxy-7,8-Dihydronaphthalene Glutathione-Lyase (Epoxide-Forming) (rxn04831_c), EC 2.5.1.18
   GSH + 1-Nitronaphthalene-7,8-oxide ⇌ 1-Nitro-7-glutathionyl-8-hydroxy-7,8-dihydronaphthalene  (cytosol)
   Genes: ges:VT84_03795 or acou:A5CBH24_21770

20. Trichloroethanol:NAD+ oxidoreductase (rxn32682_c), EC 1.1.1.1
   Chloral hydrate + NADH + H+ ⇌ Trichloroethanol + H2O + NAD  (cytosol)
   Genes: lfu:HR49_11570